Carnobacterium_maltaromaticum_A41_bc85__testmultiplegenomes.RAST.fbamodel (TheMEMOLab/SalmonMicrobialGenomeAtlas_SMGA): Glycerophospholipid metabolism
Organism: Carnobacterium maltaromaticum
7 reactions and 17 genes.
The model file names no subsystems; reactions are grouped by the subsystem or pathway that their identifiers have in BiGG, VMH, KEGG or MetaCyc, so a group may be only a fragment of its pathway.

1. sn-Glycero-3-phosphocholine glycerophosphohydrolase, EC 3.1.4.2, 3.1.4.46
   H2O + Glycerophosphocholine -> H+ + Glycerol-3-phosphate + Choline  (cytosol_0)
   Genes: Carnobacterium_maltaromaticum_A41_bc85__testmultiplegenomes.RAST.CDS.801 or Carnobacterium_maltaromaticum_A41_bc85__testmultiplegenomes.RAST.CDS.3587 or Carnobacterium_maltaromaticum_A41_bc85__testmultiplegenomes.RAST.CDS.1989 or Carnobacterium_maltaromaticum_A41_bc85__testmultiplegenomes.RAST.CDS.2409 or Carnobacterium_maltaromaticum_A41_bc85__testmultiplegenomes.RAST.CDS.3586

2. sn-Glycerol-3-phosphate:NADP+ 2-oxidoreductase, EC 1.1.1.94
   NADP + Glycerol-3-phosphate <-> NADPH + H+ + Glycerone-phosphate  (cytosol_0)
   Genes: Carnobacterium_maltaromaticum_A41_bc85__testmultiplegenomes.RAST.CDS.3073 or Carnobacterium_maltaromaticum_A41_bc85__testmultiplegenomes.RAST.CDS.3072 or Carnobacterium_maltaromaticum_A41_bc85__testmultiplegenomes.RAST.CDS.3071

3. sn-Glycerol-3-phosphate:NAD+ 2-oxidoreductase, EC 1.1.1.8, 1.1.1.94
   NAD + Glycerol-3-phosphate <-> NADH + H+ + Glycerone-phosphate  (cytosol_0)
   Genes: Carnobacterium_maltaromaticum_A41_bc85__testmultiplegenomes.RAST.CDS.3072 or Carnobacterium_maltaromaticum_A41_bc85__testmultiplegenomes.RAST.CDS.3071 or Carnobacterium_maltaromaticum_A41_bc85__testmultiplegenomes.RAST.CDS.3073

4. sn-Glycerol-3-phosphate:(acceptor) 2-oxidoreductase, EC 1.1.5.3, 1.1.99.5
   FAD + H+ + Glycerol-3-phosphate <-> Glycerone-phosphate + FADH2  (cytosol_0)
   Genes: Carnobacterium_maltaromaticum_A41_bc85__testmultiplegenomes.RAST.CDS.1261

5. sn-Glycerol-3-phosphate:oxygen 2-oxidoreductase, EC 1.1.3.21
   O2 + Glycerol-3-phosphate -> H2O2 + Glycerone-phosphate  (cytosol_0)
   Genes: Carnobacterium_maltaromaticum_A41_bc85__testmultiplegenomes.RAST.CDS.79 or Carnobacterium_maltaromaticum_A41_bc85__testmultiplegenomes.RAST.CDS.77 or Carnobacterium_maltaromaticum_A41_bc85__testmultiplegenomes.RAST.CDS.78

6. sn-Glycero-3-phosphoethanolamine glycerophosphohydrolase, EC 3.1.4.2, 3.1.4.46
   H2O + Glycerophosphoethanolamine -> H+ + Glycerol-3-phosphate + Aminoethanol  (cytosol_0)
   Genes: Carnobacterium_maltaromaticum_A41_bc85__testmultiplegenomes.RAST.CDS.3586 or Carnobacterium_maltaromaticum_A41_bc85__testmultiplegenomes.RAST.CDS.2409 or Carnobacterium_maltaromaticum_A41_bc85__testmultiplegenomes.RAST.CDS.1989 or Carnobacterium_maltaromaticum_A41_bc85__testmultiplegenomes.RAST.CDS.3587 or Carnobacterium_maltaromaticum_A41_bc85__testmultiplegenomes.RAST.CDS.801

7. ethanolamine ammonia lyase acetaldehyde forming, EC 4.3.1.7
   Aminoethanol -> NH3 + Acetaldehyde  (cytosol_0)
   Genes: Carnobacterium_maltaromaticum_A41_bc85__testmultiplegenomes.RAST.CDS.543 or (Carnobacterium_maltaromaticum_A41_bc85__testmultiplegenomes.RAST.CDS.540 or Carnobacterium_maltaromaticum_A41_bc85__testmultiplegenomes.RAST.CDS.541 or Carnobacterium_maltaromaticum_A41_bc85__testmultiplegenomes.RAST.CDS.542) or Carnobacterium_maltaromaticum_A41_bc85__testmultiplegenomes.RAST.CDS.539